# Valine, leucine and isoleucine degradation - Bacillus sp. Pc3
KEGG pathway bacp00280
Organism: Bacillus sp. Pc3 (Prokaryotes > Bacteria > Bacilli > Bacillus)
Derived from the reference map by orthology, which does not show that the pathway is active here.
Only part of this genome's gene assignments is listed here.
Class: Metabolism > Amino acid metabolism

## Reactions
- 4-Methyl-2-oxopentanoate + Thiamin diphosphate => 3-Methyl-1-hydroxybutyl-ThPP. 4-Methyl-2-oxopentanoate + Thiamin diphosphate <=> 3-Methyl-1-hydroxybutyl-ThPP + CO2 (R07601, EC 1.2.4.4). Catalysed by 2-oxoisovalerate dehydrogenase E1 component subunit alpha: SB24_17560; 2-oxoisovalerate dehydrogenase E1 component subunit beta: SB24_17565.
- 3-Methyl-1-hydroxybutyl-ThPP + Enzyme N6-(lipoyl)lysine <=> [Dihydrolipoyllysine-residue (2-methylpropanoyl)transferase] S-(3-methylbutanoyl)dihydrolipoyllysine + Thiamin diphosphate (R07602, EC 1.2.4.4). Catalysed by 2-oxoisovalerate dehydrogenase E1 component subunit alpha: SB24_17560; 2-oxoisovalerate dehydrogenase E1 component subunit beta: SB24_17565.
- [Dihydrolipoyllysine-residue (2-methylpropanoyl)transferase] S-(3-methylbutanoyl)dihydrolipoyllysine => 3-Methylbutanoyl-CoA + Enzyme N6-(dihydrolipoyl)lysine. 3-Methylbutanoyl-CoA + Enzyme N6-(dihydrolipoyl)lysine <=> CoA + [Dihydrolipoyllysine-residue (2-methylpropanoyl)transferase] S-(3-methylbutanoyl)dihydrolipoyllysine (R04097, EC 2.3.1.168). Catalysed by 2-oxoisovalerate dehydrogenase E2 component (dihydrolipoyl transacylase): SB24_17570.
- Enzyme N6-(dihydrolipoyl)lysine => Enzyme N6-(lipoyl)lysine. Enzyme N6-(dihydrolipoyl)lysine + NAD+ <=> Enzyme N6-(lipoyl)lysine + NADH + H+ (R07618, EC 1.8.1.4). Catalysed by dihydrolipoyl dehydrogenase: SB24_02465, acoL (SB24_05750), SB24_17555.
- (S)-3-Hydroxy-3-methylglutaryl-CoA => Acetoacetate. (S)-3-Hydroxy-3-methylglutaryl-CoA <=> Acetyl-CoA + Acetoacetate (R01360, EC 4.1.3.4). Catalysed by hydroxymethylglutaryl-CoA lyase: SB24_00480.
- Propanoyl-CoA => (S)-Methylmalonyl-CoA. ATP + Propanoyl-CoA + HCO3- <=> ADP + Orthophosphate + (S)-Methylmalonyl-CoA (R01859, EC 6.4.1.3). Catalysed by propionyl-CoA carboxylase beta subunit: SB24_17615.
- (S)-Methylmalonyl-CoA <=> (R)-Methylmalonyl-CoA. (R)-Methylmalonyl-CoA <=> (S)-Methylmalonyl-CoA (R02765, EC 5.1.99.1). Catalysed by methylmalonyl-CoA/ethylmalonyl-CoA epimerase: SB24_17610.
- L-Leucine <=> 4-Methyl-2-oxopentanoate. L-Leucine + H2O + NAD+ <=> 4-Methyl-2-oxopentanoate + Ammonia + NADH + H+ (R01088, EC 1.4.1.9). Catalysed by leucine dehydrogenase: SB24_17545.
- 3-Methyl-2-oxobutanoic acid + Thiamin diphosphate => 2-Methyl-1-hydroxypropyl-ThPP. 3-Methyl-2-oxobutanoic acid + Thiamin diphosphate <=> 2-Methyl-1-hydroxypropyl-ThPP + CO2 (R07599, EC 1.2.4.4). Catalysed by 2-oxoisovalerate dehydrogenase E1 component subunit alpha: SB24_17560; 2-oxoisovalerate dehydrogenase E1 component subunit beta: SB24_17565.
- 2-Methyl-1-hydroxypropyl-ThPP + Enzyme N6-(lipoyl)lysine <=> [Dihydrolipoyllysine-residue (2-methylpropanoyl)transferase] S-(2-methylpropanoyl)dihydrolipoyllysine + Thiamin diphosphate (R07600, EC 1.2.4.4). Catalysed by 2-oxoisovalerate dehydrogenase E1 component subunit alpha: SB24_17560; 2-oxoisovalerate dehydrogenase E1 component subunit beta: SB24_17565.
- (S)-3-Methyl-2-oxopentanoic acid + Thiamin diphosphate => 2-Methyl-1-hydroxybutyl-ThPP. (S)-3-Methyl-2-oxopentanoic acid + Thiamin diphosphate <=> 2-Methyl-1-hydroxybutyl-ThPP + CO2 (R07603, EC 1.2.4.4). Catalysed by 2-oxoisovalerate dehydrogenase E1 component subunit alpha: SB24_17560; 2-oxoisovalerate dehydrogenase E1 component subunit beta: SB24_17565.
- Enzyme N6-(lipoyl)lysine + 2-Methyl-1-hydroxybutyl-ThPP => [Dihydrolipoyllysine-residue (2-methylpropanoyl)transferase] S-(2-methylbutanoyl)dihydrolipoyllysine + Thiamin diphosphate. 2-Methyl-1-hydroxybutyl-ThPP + Enzyme N6-(lipoyl)lysine <=> [Dihydrolipoyllysine-residue (2-methylpropanoyl)transferase] S-(2-methylbutanoyl)dihydrolipoyllysine + Thiamin diphosphate (R07604, EC 1.2.4.4). Catalysed by 2-oxoisovalerate dehydrogenase E1 component subunit alpha: SB24_17560; 2-oxoisovalerate dehydrogenase E1 component subunit beta: SB24_17565.
- [Dihydrolipoyllysine-residue (2-methylpropanoyl)transferase] S-(2-methylbutanoyl)dihydrolipoyllysine => (S)-2-Methylbutanoyl-CoA + Enzyme N6-(dihydrolipoyl)lysine. (S)-2-Methylbutanoyl-CoA + Enzyme N6-(dihydrolipoyl)lysine <=> CoA + [Dihydrolipoyllysine-residue (2-methylpropanoyl)transferase] S-(2-methylbutanoyl)dihydrolipoyllysine (R03174, EC 2.3.1.168). Catalysed by 2-oxoisovalerate dehydrogenase E2 component (dihydrolipoyl transacylase): SB24_17570.
- 2-Methylacetoacetyl-CoA => Propanoyl-CoA + Acetyl-CoA. Propanoyl-CoA + Acetyl-CoA <=> CoA + 2-Methylacetoacetyl-CoA (R00927, EC 2.3.1.16). Catalysed by acetyl-CoA acyltransferase: SB24_13780.
- Acetyl-CoA <=> Acetoacetyl-CoA. 2 Acetyl-CoA <=> CoA + Acetoacetyl-CoA (R00238, EC 2.3.1.16, 2.3.1.9). Catalysed by acetyl-CoA C-acetyltransferase: SB24_04605, SB24_17500; acetyl-CoA acyltransferase: SB24_13780.
- [Dihydrolipoyllysine-residue (2-methylpropanoyl)transferase] S-(2-methylpropanoyl)dihydrolipoyllysine => 2-Methylpropanoyl-CoA + Enzyme N6-(dihydrolipoyl)lysine. 2-Methylpropanoyl-CoA + Enzyme N6-(dihydrolipoyl)lysine <=> CoA + [Dihydrolipoyllysine-residue (2-methylpropanoyl)transferase] S-(2-methylpropanoyl)dihydrolipoyllysine (R02662, EC 2.3.1.168). Catalysed by 2-oxoisovalerate dehydrogenase E2 component (dihydrolipoyl transacylase): SB24_17570.
- (S)-Methylmalonate semialdehyde => Methylmalonate. (S)-Methylmalonate semialdehyde + NAD+ + H2O <=> Methylmalonate + NADH + H+ (R03869, EC 1.2.1.3). Catalysed by aldehyde dehydrogenase (NAD+): SB24_10315, SB24_15365, SB24_19165.
- Acetoacetate <=> Acetoacetyl-CoA. Succinyl-CoA + Acetoacetate <=> Succinate + Acetoacetyl-CoA (R00410, EC 2.8.3.5). Catalysed by 3-oxoacid CoA-transferase subunit A: SB24_00545; 3-oxoacid CoA-transferase subunit B: SB24_00550.
- L-Valine <=> 3-Methyl-2-oxobutanoic acid. L-Valine + H2O + NAD+ <=> 3-Methyl-2-oxobutanoic acid + Ammonia + NADH + H+ (R01434, EC 1.4.1.9). Catalysed by leucine dehydrogenase: SB24_17545.
- 2-Methyl-3-oxopropanoate => Propanoyl-CoA. 2-Methyl-3-oxopropanoate + CoA + NAD+ <=> Propanoyl-CoA + CO2 + NADH + H+ (R00922, EC 1.2.1.27). Catalysed by malonate-semialdehyde dehydrogenase (acetylating) / methylmalonate-semialdehyde dehydrogenase: SB24_10370.
- L-3-Aminoisobutanoate <=> (S)-Methylmalonate semialdehyde. L-3-Aminoisobutanoate + 2-Oxoglutarate <=> (S)-Methylmalonate semialdehyde + L-Glutamate (R04188, EC 2.6.1.22). Catalysed by 4-aminobutyrate aminotransferase / (S)-3-amino-2-methylpropionate transaminase / 5-aminovalerate transaminase: SB24_07740.
